One subsystem of Gut microbiome atlas model msp_1188, a genome-scale metabolic model of Ruminococcaceae bacterium CIM:MAG 577 (metagenomic species pangenome msp_1188): 19 reactions.
The model file names no subsystems; reactions are grouped by the subsystem or pathway that their identifiers have in BiGG, VMH, KEGG or MetaCyc, so a group may be only a fragment of its pathway.

- UDP-glucose ⇌ UDP-galactose in the cytosol. UDPglucose 4-epimerase (EC 5.1.3.2), no gene assigned.
- UDP-galactose ⇌ UDP-D-galacto-1,4-furanose in the cytosol. UDP-D-galactopyranose furanomutase (EC 5.4.99.9), no gene assigned.
- UDP-glucose + D-Galactose 1-phosphate ⇌ UDP-galactose + Glucose-1-phosphate in the cytosol. UDPglucose:alpha-D-galactose-1-phosphate uridylyltransferase (EC 2.7.7.12), no gene assigned.
- H2O + Galactosylglycerol → Glycerol + Galactose in the cytosol. Galactosylglycerol galactohydrolase (EC 3.2.1.22), no gene assigned.
- ATP + Galactose → ADP + D-Galactose 1-phosphate in the cytosol. ATP:D-galactose 1-phosphotransferase (EC 2.7.1.6), no gene assigned.
- H2O + Galactinol → Galactose + L-Inositol in the cytosol. 1-alpha-D-Galactosyl-myo-inositol galactohydrolase (EC 3.2.1.22), no gene assigned.
- H2O + Epimelibiose → Galactose + D-Mannose in the cytosol. Epimelibiose galactohydrolase (EC 3.2.1.22), no gene assigned.
- H2O + Melibiitol → Galactose + Sorbitol in the cytosol. Melibiitol galactohydrolase (EC 3.2.1.22), no gene assigned.
- ATP + D-Tagatose 6-phosphate → ADP + D-Tagatose 1,6-biphosphate in the cytosol. ATP:D-tagatose-6-phosphate 1-phosphotransferase (EC 2.7.1.11, 2.7.1.144, 2.7.1.145, 2.7.1.56), no gene assigned.
- D-Tagatose 1,6-biphosphate ⇌ Glycerone-phosphate + Glyceraldehyde3-phosphate in the cytosol. D-Tagatose 1,6-bisphosphate triosephosphate lyase (EC 4.1.2.40), no gene assigned.
- ITP + D-Tagatose 6-phosphate ⇌ IDP + D-Tagatose 1,6-biphosphate in the cytosol. ITP:D-Tagatose 6-phosphate 1-phosphotransferase (EC 2.7.1.11), no gene assigned.
- CTP + D-Tagatose 6-phosphate → CDP + D-Tagatose 1,6-biphosphate in the cytosol. CTP:D-Tagatose 6-phosphate 1-phosphotransferase (EC 2.7.1.11), no gene assigned.
- UTP + D-Tagatose 6-phosphate → UDP + D-Tagatose 1,6-biphosphate in the cytosol. UTP:D-Tagatose 6-phosphate 1-phosphotransferase (EC 2.7.1.11), no gene assigned.
- H2O + Stachyose → Galactose + Melitose in the cytosol. a-galactosidase (stachyose) (EC 3.2.1.22), no gene assigned.
- H2O + Melitose → Sucrose + Galactose in the cytosol. Raffinose galactohydrolase (EC 3.2.1.22), no gene assigned.
- H2O + Sucrose → D-Glucose + D-Fructose in the cytosol. alpha-D-Glucoside glucohydrolase (EC 3.2.1.20, 3.2.1.26, 3.2.1.48), no gene assigned.
- H2O + Manninotriose → Galactose + Melibiose in the cytosol. rxn03838 (EC 3.2.1.22), no gene assigned.
- H2O + Melibiose → D-Glucose + Galactose in the cytosol. alpha-D-Glucoside glucohydrolase (EC 3.2.1.20, 3.2.1.22), no gene assigned.
- H+ + N-Acetyl-D-chondrosamine + Protein N-pros-phosphohistidine → N-Acetyl-D-galactosamine 6-phosphate + Protein histidine in the cytosol. Protein-N(pai)-phosphohistidine:N-Acetyl-D-galactosamine (EC 2.7.1.69), no gene assigned.

Subsystem: Galactose metabolism